One subsystem of EMBL GEMs Gemella sanguinis ATCC 700632, a genome-scale metabolic model of Gemella sanguinis ATCC 700632: 3 reactions.
The model file names no subsystems; reactions are grouped by the subsystem or pathway that their identifiers have in BiGG, VMH, KEGG or MetaCyc, so a group may be only a fragment of its pathway.

reaction | equation | compartment | EC | gene rule | PMID
Fatty acid biosynthesis (n-C20:0) | 3 H+ + Malonyl-[acyl-carrier protein] + 2 NADPH + Octadecanoyl-ACP (n-C18:0ACP) -> Acyl carrier protein + CO2 + H2O + 2 NADP+ + Eicosanoyl-ACP (n-C20:0) | cytosol | - | - | -
KAS HP | 2 H+ + Malonyl-[acyl-carrier protein] + Myristoyl-ACP (n-C14:0ACP) + NADPH -> R-3-hydroxypalmitoyl-[acyl-carrier protein] + Acyl carrier protein + CO2 + NADP+ | cytosol | - | - | -
KAS HP2 | 2 H+ + Malonyl-[acyl-carrier protein] + NADPH + Palmitoyl-ACP (n-C16:0ACP) -> (R)-3-Hydroxyoctadecanoyl-[acyl-carrier protein] + Acyl carrier protein + CO2 + NADP+ | cytosol | - | - | -

Subsystem: Fatty acid synthesis